KBase model GCF_000258405.1: Pantothenate and CoA biosynthesis
Organism: Ignavibacterium album JCM 16511
9 reactions and 6 genes.
The model file names no subsystems; reactions are grouped by the subsystem or pathway that their identifiers have in BiGG, VMH, KEGG or MetaCyc, so a group may be only a fragment of its pathway.

- CoA + apo-ACP <=> Adenosine 3-5-bisphosphate + ACP in the cytosol. CoA:apo-[acyl-carrier-protein] pantetheinephosphotransferase (EC 2.7.8.-, 2.7.8.7), encoded by IALB_RS07705.
- ATP + PAN <=> ADP + H+ + 4-phosphopantothenate in the cytosol. ATP:pantothenate 4'-phosphotransferase (EC 2.7.1.33), encoded by IALB_RS00295.
- CTP + L-Cysteine + 4-phosphopantothenate => PPi + CMP + 2 H+ + (R)-4'-Phosphopantothenoyl-L-cysteine in the cytosol. (R)-4'-Phosphopantothenate:L-cysteine ligase (EC 6.3.2.5), encoded by IALB_RS00300.
- H+ + (R)-4'-Phosphopantothenoyl-L-cysteine => CO2 + Phosphopantetheine in the cytosol. N-[(R)-4'-Phosphopantothenoyl]-L-cysteine carboxy-lyase (EC 4.1.1.36), encoded by IALB_RS00300.
- ATP + Phosphopantetheine <=> PPi + Dephospho-CoA in the cytosol. ATP:pantetheine-4'-phosphate adenylyltransferase (EC 2.7.7.3), encoded by IALB_RS05380.
- ATP + Dephospho-CoA => ADP + CoA + H+ in the cytosol. ATP:dephospho-CoA 3'-phosphotransferase (EC 2.7.1.24), encoded by IALB_RS07145.
- ATP + L-Cysteine + 4-phosphopantothenate => PPi + AMP + 2 H+ + (R)-4'-Phosphopantothenoyl-L-cysteine in the cytosol. (R)-4'-Phosphopantothenate:L-cysteine ligase (EC 6.3.2.5, 6.3.2.51), encoded by IALB_RS00300.
- H2O + 3-Methyl-2-oxobutanoate + 5-10-Methylenetetrahydrofolate <=> Tetrahydrofolate + 2-Dehydropantoate in the cytosol. 5,10-Methylenetetrahydrofolate:3-methyl-2-oxobutanoate hydroxymethyltransferase (EC 2.1.2.11), encoded by IALB_RS00310.
- NADPH + H+ + 2-Dehydropantoate => NADP + Pantoate in the cytosol. (R)-Pantoate:NADP+ 2-oxidoreductase (EC 1.1.1.169), no gene assigned.

Genes: IALB_RS00300, IALB_RS07145, IALB_RS05380, IALB_RS07705, IALB_RS00295, IALB_RS00310